filtered-Reactions.tbl (DriesClose/Validation-PaRMMoSaHN): lotaustralin degradation
Organism: an organism or community that the file does not name
15 reactions and 5 genes.

1. cellobiose glucohydrolase (rxn00020_c0), EC 3.2.1.21
   H2O + CELB → 2 beta-D-Glucose  (cytosol)
   Genes: EGBHEG_06150 or EGBHEG_07695 or EGBHEG_08360 or EGBHEG_08370 or EGBHEG_13035

2. cellobiose glucohydrolase (rxn00222_c0), EC 3.2.1.21
   H2O + CELB → 2 D-Glucose  (cytosol)
   Genes: EGBHEG_06150 or EGBHEG_07695 or EGBHEG_08360 or EGBHEG_08370 or EGBHEG_13035

3. beta-glucosidase (methyl-alpha-D-glucoside) (rxn09978_c0), EC 3.2.1.21
   H2O + alpha-Methyl-D-glucoside ⇌ D-Glucose + Methanol  (cytosol)
   Genes: EGBHEG_06150 or EGBHEG_07695 or EGBHEG_08360 or EGBHEG_08370 or EGBHEG_13035

4. beta-glucosidase (rxn09979_c0), EC 3.2.1.21
   H2O + beta-Methylglucoside ⇌ D-Glucose + Methanol  (cytosol)
   Genes: EGBHEG_06150 or EGBHEG_07695 or EGBHEG_08360 or EGBHEG_08370 or EGBHEG_13035

5. beta-D-Glucosyl-2-coumarinate glucohydrolase (rxn03402_c0), EC 3.2.1.21
   H2O + beta-D-Glucosyl-2-coumarinate → D-Glucose + 2-Coumarinate  (cytosol)
   Genes: EGBHEG_06150 or EGBHEG_07695 or EGBHEG_08360 or EGBHEG_08370 or EGBHEG_13035

6. D-Glucoside glucohydrolase (rxn06403_c0), EC 3.2.1.21
   H2O + D-Glucoside → D-Glucose + ROH  (cytosol)
   Genes: EGBHEG_06150 or EGBHEG_07695 or EGBHEG_08360 or EGBHEG_08370 or EGBHEG_13035

7. Cyanoglycoside glucohydrolase (rxn06823_c0), EC 3.2.1.21
   H2O + Cyanoglycoside → D-Glucose + Cyanohydrin  (cytosol)
   Genes: EGBHEG_06150 or EGBHEG_07695 or EGBHEG_08360 or EGBHEG_08370 or EGBHEG_13035
   KEGG R04949; MetaNetX MNXR109242

8. cellobiose glucohydrolase (rxn15007_c0), EC 3.2.1.21
   H2O + beta-Cellobiose → 2 beta-D-Glucose  (cytosol)
   Genes: EGBHEG_06150 or EGBHEG_07695 or EGBHEG_08360 or EGBHEG_08370 or EGBHEG_13035

9. cellobiose glucohydrolase (rxn15033_c0), EC 3.2.1.21
   H2O + alpha-Cellobiose → 2 ALPHA-D-GLUCOSE  (cytosol)
   Genes: EGBHEG_06150 or EGBHEG_07695 or EGBHEG_08360 or EGBHEG_08370 or EGBHEG_13035

10. Cyanoglycoside glucohydrolase (rxn15501_c0), EC 3.2.1.21
   H2O + Cyanoglycoside → beta-D-Glucose + Cyanohydrin  (cytosol)
   Genes: EGBHEG_06150 or EGBHEG_07695 or EGBHEG_08360 or EGBHEG_08370 or EGBHEG_13035

11. Cyanoglycoside glucohydrolase (rxn15502_c0), EC 3.2.1.21
   H2O + Cyanoglycoside → Cyanohydrin + ALPHA-D-GLUCOSE  (cytosol)
   Genes: EGBHEG_06150 or EGBHEG_07695 or EGBHEG_08360 or EGBHEG_08370 or EGBHEG_13035

12. beta-D-Glucosyl-2-coumarinate glucohydrolase (rxn15505_c0), EC 3.2.1.21
   H2O + beta-D-Glucosyl-2-coumarinate → beta-D-Glucose + 2-Coumarinate  (cytosol)
   Genes: EGBHEG_06150 or EGBHEG_07695 or EGBHEG_08360 or EGBHEG_08370 or EGBHEG_13035

13. beta-D-Glucosyl-2-coumarinate glucohydrolase (rxn15506_c0), EC 3.2.1.21
   H2O + beta-D-Glucosyl-2-coumarinate → 2-Coumarinate + ALPHA-D-GLUCOSE  (cytosol)
   Genes: EGBHEG_06150 or EGBHEG_07695 or EGBHEG_08360 or EGBHEG_08370 or EGBHEG_13035

14. 1,4-beta-D-Glucan glucohydrolase (rxn15575_c0), EC 3.2.1.21
   H2O + Cellulose → beta-D-Glucose  (cytosol)
   Genes: EGBHEG_06150 or EGBHEG_07695 or EGBHEG_08360 or EGBHEG_08370 or EGBHEG_13035

15. Extracellular cellulose degradation (rxn90112_c0), EC 3.2.1.21
   499 H2O + Cellulose-e0 → 500 D-Glucose  (extracellular space)
   Genes: EGBHEG_06150 or EGBHEG_07695 or EGBHEG_08360 or EGBHEG_08370 or EGBHEG_13035

Genes: EGBHEG_06150, EGBHEG_07695, EGBHEG_08360, EGBHEG_08370, EGBHEG_13035